One subsystem of 2702.514 (emmamglass/bacterialvaginosis_interactions), a genome-scale metabolic model of Gardnerella vaginalis: 8 reactions and 7 genes.
The model file names no subsystems; reactions are grouped by the subsystem or pathway that their identifiers have in BiGG, VMH, KEGG or MetaCyc, so a group may be only a fragment of its pathway.
The model names genes by KEGG entries, such as gvh:HMPREF9231_0999. These are probably homologs, not this organism's own genes.

1. Hydroxyethylthiazole Kinase, EC 2.7.1.50
   4-Methyl-5--2-hydroxyethyl-thiazole + ATP <-> 4-Methyl-5--2-phosphoethyl-thiazole + ADP + H+  (cytosol)
   Genes: gvh:HMPREF9231_0999 or gvh:HMPREF9231_0090

2. Hydroxymethylpyrimidine Kinase (Phosphorylating), EC 2.7.1.49
   Toxopyrimidine + ATP <-> ADP + H+ + 4-Amino-5-phosphomethyl-2-methylpyrimidine  (cytosol)
   Genes: gvg:HMPREF0421_20209

3. Hydroxymethylpyrimidine Phosphokinase, EC 2.7.4.7
   4-Amino-5-phosphomethyl-2-methylpyrimidine + ATP <-> 4-Amino-2-methyl-5-diphosphomethylpyrimidine + ADP  (cytosol)
   Genes: gvg:HMPREF0421_20209

4. Thiamin Hydrolase, EC 3.5.99.2
   Toxopyrimidine + 4-Methyl-5--2-hydroxyethyl-thiazole -> Thiamin + H2O  (cytosol)
   Genes: gvh:HMPREF9231_0569

5. Thiamine Pyrophosphokinase, EC 2.7.6.2
   ATP + Thiamin <-> AMP + TPP + H+  (cytosol)
   Genes: gvg:HMPREF0421_21167

6. Thiamin Diphosphate Phosphohydrolase, EC 3.6.1.15
   H2O + TPP <-> Phosphate + H+ + Thiamine phosphate  (cytosol)
   Genes: psuu:Psuf_007680

7. Rxnqt-4191.D, EC 3.1.3.-, 3.1.3.100, 3.1.3.2
   Thiamine phosphate + H2O -> Phosphate + H+ + Thiamin  (cytosol)
   Genes: psuu:Psuf_007680

8. glycine oxidase, EC 1.4.3.19
   Glycine -> Iminoglycine + 2 H+  (cytosol)
   Genes: gvh:HMPREF9231_1298

Subsystem: Thiamine metabolism